One subsystem of Human_Database_251022 (norle/THG_The-Human-GEM-protocol), a genome-scale metabolic model of an organism or community that the file does not name: 5 reactions and 17 genes.

1. R03777_cytosol, EC 1.3.3.6
   Octanoyl-CoA + FAD => trans-Oct-2-enoyl-CoA + FADH2  (cytosol)
   Genes: ACOX2 or ACADM or ACOX3 or ACADL or ACOX1

2. R00623_cytosol, EC 1.1.1.1
   Primary alcohol + NAD+ => Aldehyde + NADH + C00080  (cytosol)
   Genes: ALDH1B1 or ADH4 or ADH6 or ADH1B or ALDH3B1 or ADH5 or ALDH3A1

3. R01923_cytosol, EC 2.3.1.21
   Palmitoyl-CoA + L-Carnitine => CoA + L-Palmitoylcarnitine  (cytosol)
   Genes: CPT1C or CPT1A or CPT2 or CPT1B

4. R04754_cytosol, EC 1.3.3.6
   Decanoyl-CoA + FAD => trans-Dec-2-enoyl-CoA + FADH2  (cytosol)
   Genes: ACOX2 or ACADM or ACOX3 or ACADL or ACOX1

5. R02487_cytosol, EC 1.3.8.6
   2 Glutaryl-CoA + FAD => FADH2 + 2 Crotonoyl-CoA + 2 CO2  (cytosol)
   Genes: GCDH

Subsystem: Fatty acid degradation